One subsystem of iZ_1308 (pascalaldo/bigg_models_data), a genome-scale metabolic model of an organism or community that the file does not name: 228 reactions and 179 genes (part 2 of 2).
The model file names no subsystems; reactions are grouped by the subsystem or pathway that their identifiers have in BiGG, VMH, KEGG or MetaCyc, so a group may be only a fragment of its pathway.

- 1.5 O2 + Protoporphyrinogen IX → 3 H2O + Protoporphyrin in the cytosol. protoporphyrinogen oxidase (aerobic) (EC 1.3.3.4), encoded by Z5372.
- 3 Fumarate + Protoporphyrinogen IX → Protoporphyrin + 3 Succinate in the cytosol. protoporphyrinogen oxidase (anaerobic) (EC 1.3.3.4), encoded by Z5372.
- 2 S-Adenosyl-L-methionine + Coproporphyrinogen III → 2 CO2 + 2 5'-Deoxyadenosine + 2 L-Methionine + Protoporphyrinogen IX in the cytosol. Oxygen Independent coproporphyrinogen-III oxidase (EC 1.3.98.3, 1.3.99.22), encoded by Z5403.
- L-Glutamate + 2-Oxo-3-hydroxy-4-phosphobutanoate ⇌ 2-Oxoglutarate + O-Phospho-4-hydroxy-L-threonine in the cytosol. O-Phospho-4-hydroxy-L-threonine:2-oxoglutarate aminotransferase (EC 2.6.1.52), encoded by Z1253.
- 2-Oxoglutarate + H+ + Isochorismate → 2-succinyl-5-enolpyruvyl-6-hydroxy-3-cyclohexene-1-carboxylate + CO2 in the cytosol. 2-succinyl-5-enolpyruvyl-6-hydroxy-3-cyclohexene-1-carboxylate synthase (EC 2.2.1.9), encoded by Z3524.
- 2-succinyl-5-enolpyruvyl-6-hydroxy-3-cyclohexene-1-carboxylate → 2-Succinyl-6-hydroxy-2,4-cyclohexadiene-1-carboxylate + Pyruvate in the cytosol. 2-succinyl-6-hydroxy-2,4-cyclohexadiene 1-carboxylate synthase (EC 4.2.99.20), encoded by Z3523.
- 2-Succinyl-6-hydroxy-2,4-cyclohexadiene-1-carboxylate → H2O + o-Succinylbenzoate in the cytosol. O-succinylbenzoate-CoA synthase (EC 4.2.1.113), encoded by Z3521.
- ATP + CoA + o-Succinylbenzoate → AMP + Diphosphate + O-Succinylbenzoyl-CoA in the cytosol. o-succinylbenzoate-CoA ligase (EC 6.2.1.26), encoded by Z3520.
- H+ + O-Succinylbenzoyl-CoA → 1,4-dihydroxy-2-napthoyl-CoA + H2O in the cytosol. 1,4-dihydroxy-2-napthoyl-CoA synthase, encoded by Z3522.
- 1,4-dihydroxy-2-napthoyl-CoA + H2O → CoA + 1,4-Dihydroxy-2-naphthoate + H+ in the cytosol. 1,4-dihydroxy-2-napthoyl-CoA thioesterase, encoded by Z0904.
- O-Succinylbenzoyl-CoA → CoA + 1,4-Dihydroxy-2-naphthoate in the cytosol. naphthoate synthase (EC 4.1.3.36), encoded by Z3522.
- H2O + O-Phospho-4-hydroxy-L-threonine → 4-Hydroxy-L-threonine + Phosphate in the cytosol. 4-Hydroxy-L-threonine synthase (EC 4.2.3, 4.2.3.1), encoded by Z0004.
- 4-Hydroxy-L-threonine + ATP → ADP + H+ + O-Phospho-4-hydroxy-L-threonine in the cytosol. 4-Hydroxy-L-threonine kinase (EC 2.7.1), encoded by Z0003.
- 5-amino-1-(5-phospho-D-ribosyl)imidazole + H2O + NAD+ → 4-Amino-2-methyl-5-phosphomethylpyrimidine + 2 Formate + 3 H+ + NADH in the cytosol. 4-amino-2-methyl-5-phosphomethylpyrimidine synthetase, encoded by Z5569.
- 4-Amino-2-methyl-5-phosphomethylpyrimidine + ATP → 2-Methyl-4-amino-5-hydroxymethylpyrimidine diphosphate + ADP in the cytosol. phosphomethylpyrimidine kinase (EC 2.7.4.7), encoded by Z3267.
- 2-Methyl-4-amino-5-hydroxymethylpyrimidine diphosphate + H2O → 4-Amino-2-methyl-5-phosphomethylpyrimidine + H+ + Phosphate in the cytosol. 2-Methyl-4-amino-5-hydroxymethylpyrimidine diphosphatase, encoded by Z0553 or Z1863.
- L-Aspartate + H+ → beta-Alanine + CO2 in the cytosol. aspartate 1-decarboxylase (EC 4.1.1.11, 4.1.1.15), encoded by Z0142.
- beta-Alanine + ATP + (R)-Pantoate → AMP + H+ + (R)-Pantothenate + Diphosphate in the cytosol. pantothenate synthase (EC 6.3.2.1), encoded by Z0144.
- ATP + (R)-Pantothenate → D-4'-Phosphopantothenate + ADP + H+ in the cytosol. pantothenate kinase (EC 2.7.1.33), encoded by Z5545.
- D-4'-Phosphopantothenate + CTP + L-Cysteine → N-((R)-4-Phosphopantothenoyl)-L-cysteine + CMP + H+ + Diphosphate in the cytosol. phosphopantothenate-cysteine ligase (EC 6.3.2.5), encoded by Z5063.
- N-((R)-4-Phosphopantothenoyl)-L-cysteine + H+ → CO2 + Pantetheine 4'-phosphate in the cytosol. phosphopantothenoylcysteine decarboxylase (EC 4.1.1.36), encoded by Z5063.
- ATP + H+ + Pantetheine 4'-phosphate → Dephospho-CoA + Diphosphate in the cytosol. pantetheine-phosphate adenylyltransferase (EC 2.7.7.3), encoded by Z5058.
- ATP + Dephospho-CoA → ADP + CoA + H+ in the cytosol. dephospho-CoA kinase (EC 2.7.1.24), encoded by Z0113.
- ATP + Dephospho-CoA → 2'-(5''-triphosphoribosyl)-3'-dephospho-CoA + Adenine in the cytosol. triphosphoribosyl-dephospho-CoA synthase (EC 2.4.2.52), encoded by Z0757.
- L-Aspartate + Ubiquinone-8 → H+ + Iminoaspartate + Ubiquinol-8 in the cytosol. L-aspartate oxidase, encoded by Z3856.
- Dihydroxyacetone phosphate + Iminoaspartate → 2 H2O + Phosphate + Quinolinate in the cytosol. quinolinate synthase (EC 2.5.1.72), encoded by Z0919.
- 2 H+ + 5-Phospho-alpha-D-ribose 1-diphosphate + Quinolinate → CO2 + Nicotinate D-ribonucleotide + Diphosphate in the cytosol. nicotinate-nucleotide diphosphorylase (carboxylating) (EC 2.4.2.19), encoded by Z0119.
- 5,6-Dimethylbenzimidazole + Nicotinate D-ribonucleotide → N1-(5-Phospho-alpha-D-ribosyl)-5,6-dimethylbenzimidazole + H+ + Nicotinate in the cytosol. Nicotinate-nucleotide dimethylbenzimidazole phosphoribosyltransferase (EC 2.4.2.21), encoded by Z3151.
- N1-(5-Phospho-alpha-D-ribosyl)-5,6-dimethylbenzimidazole + H2O → Phosphate + N1-(alpha-D-ribosyl)-5,6-dimethylbenzimidazole in the cytosol. alpha-ribazole 5-phosphate phosphatase (EC 3.1.3.73), encoded by Z0785.
- Adenosine-GDP-cobinamide + N1-(alpha-D-ribosyl)-5,6-dimethylbenzimidazole → Adenosylcobalamin + GMP + H+ in the cytosol. Adenosylcobalamin 5'-phosphate synthase (EC 2.7.8.26), encoded by Z3152.
- ATP + Cob(I)alamin + H+ ⇌ Adenosylcobalamin + Inorganic triphosphate in the cytosol. cob(I)alamin adenosyltransferase (EC 2.5.1.17), encoded by Z2540.
- ATP + Cobinamide + H+ ⇌ Adenosyl cobinamide + Inorganic triphosphate in the cytosol. Cobinamide adenyltransferase (EC 2.5.1.17), encoded by Z2540.
- Adenosyl cobinamide + ATP → Adenosyl cobinamide phosphate + ADP + H+ in the cytosol. Adenosyl cobinamide kinase (EC 2.7.1.156), encoded by Z3153.
- Adenosyl cobinamide phosphate + GTP + H+ → Adenosine-GDP-cobinamide + Diphosphate in the cytosol. Adenosyl cobinamide phosphate guanyltransferase (EC 2.7.7.62), encoded by Z3153.
- N1-(5-Phospho-alpha-D-ribosyl)-5,6-dimethylbenzimidazole + Adenosine-GDP-cobinamide → Adenosylcobalamin-phosphate + GMP + H+ in the cytosol. Adenosylcobalamin phosphate synthase, encoded by Z3152.
- Adenosylcobalamin-phosphate [cytosol] + H2O [periplasm] → Adenosylcobalamin [cytosol] + Phosphate [periplasm]. Adenosylcobalamin phosphate phosphatase, encoded by Z0785.
- ATP + H2O + Nicotinate + 5-Phospho-alpha-D-ribose 1-diphosphate → ADP + Nicotinate D-ribonucleotide + Phosphate + Diphosphate in the cytosol. nicotinic acid mononucleotide pyrophosphorylase (EC 6.3.4.21), encoded by Z1279.
- L-Aspartate + Fumarate → H+ + Iminoaspartate + Succinate in the cytosol. L-aspartate oxidase (EC 1.5.99), encoded by Z3856.
- L-Aspartate + O2 → Hydrogen peroxide + H+ + Iminoaspartate in the cytosol. L-aspartate oxidase (EC 1.4.3.16), encoded by Z3856.
- chorismate → 4-Hydroxybenzoate + Pyruvate in the cytosol. Chorismate pyruvate lyase (EC 4.1.3.40), encoded by Z5638.
- GTP + H2O → cyclic pyranopterin monophosphate + Diphosphate in the cytosol. cyclic pyranopterin monophosphate synthase (EC 4.1.99.18), encoded by Z1000 and Z1002.
- D-Ribulose 5-phosphate → 3,4-dihydroxy-2-butanone 4-phosphate + Formate + H+ in the cytosol. 3,4-Dihydroxy-2-butanone-4-phosphate synthase (EC 4.1.99.12), encoded by Z4399.
- 4-(1-D-Ribitylamino)-5-aminouracil + 3,4-dihydroxy-2-butanone 4-phosphate → 6,7-Dimethyl-8-(1-D-ribityl)lumazine + 2 H2O + Phosphate in the cytosol. riboflavin synthase (EC 2.5.1.78, 2.5.1.9), encoded by Z2688.
- 2 6,7-Dimethyl-8-(1-D-ribityl)lumazine → 4-(1-D-Ribitylamino)-5-aminouracil + Riboflavin in the cytosol. riboflavin synthase (EC 2.5.1.9), encoded by Z0516.
- H+ + NADPH + Riboflavin → NADP+ + Reduced riboflavin in the cytosol. flavin reductase (EC 1.5.1.30, 1.5.1.41), encoded by Z5365 or (Z4073 and Z4074).
- H+ + NADH + Riboflavin → NAD+ + Reduced riboflavin in the cytosol. flavin reductase (NAD) (EC 1.5.1.36, 1.5.1.41), encoded by Z5365.
- ATP + Riboflavin → ADP + FMN + H+ in the cytosol. riboflavin kinase (EC 2.7.1.26), encoded by Z0029.
- ATP + FMN + H+ → FAD + Diphosphate in the cytosol. FMN adenylyltransferase (EC 2.7.7.2), encoded by Z0029.
- FMN + H+ + NADH → Reduced FMN + NAD+ in the cytosol. FMN reductase (EC 1.5.1.-, 1.5.1.36, 1.5.1.39), encoded by Z1285 or Z5365.
- FMN + H+ + NADPH → Reduced FMN + NADP+ in the cytosol. FMN reductase (EC 1.5.1.-, 1.5.1.38, 1.5.1.39), encoded by Z5365 or Z1285 or (Z4073 and Z4074).
- 2,3-dihydroxybenzoylserine + H2O → 2,3-Dihydroxybenzoate + L-Serine in the cytosol. 2,3-dihydroxybenzoylserine hydrolase, no gene assigned.
- 2,3-Dihydro-2,3-dihydroxybenzoate + NAD+ ⇌ 2,3-Dihydroxybenzoate + H+ + NADH in the cytosol. 2,3-dihydro-2,3-dihydroxybenzoate dehydrogenase (EC 1.3.1.28), encoded by Z0738.
- 2,3-Dihydroxybenzoate + ATP + H+ → (2,3-Dihydroxybenzoyl)adenylate + Diphosphate in the cytosol. 2,3-dihydroxybenzoate adenylate synthase (EC 2.7.7.58), encoded by Z0736.
- 3 (2,3-Dihydroxybenzoyl)adenylate + 3 L-seryl-AMP → 6 AMP + Enterochelin + 9 H+ in the cytosol. enterochelin synthase, encoded by Z0723.
- ATP + H+ + L-Serine ⇌ Diphosphate + L-seryl-AMP in the cytosol. (L-seryl)adenylate synthase, encoded by Z0727.
- ATP + 1-deoxy-D-xylulose → ADP + 1-deoxy-D-xylulose 5-phosphate + H+ in the cytosol. 1-Deoxy-D-xylulose kinase (EC 2.7.1), encoded by Z4989.
- D-Erythrose 4-phosphate + H2O + NAD+ ⇌ 4-Phospho-D-erythronate + 2 H+ + NADH in the cytosol. Erythrose 4-phosphate dehydrogenase (EC 1.2.1.72), encoded by Z4266 or Z2818.
- 4-Phospho-D-erythronate + NAD+ ⇌ H+ + NADH + 2-Oxo-3-hydroxy-4-phosphobutanoate in the cytosol. Erythronate 4-phosphate (4per) dehydrogenase (EC 1.1.1.290), encoded by Z3582.
- FAD + H+ + NADH → FADH2 + NAD+ in the cytosol. FAD reductase (EC 1.5.1.36, 1.5.1.37, 1.5.1.45), encoded by Z5365.
- FAD + H+ + NADPH → FADH2 + NADP+ in the cytosol. FAD reductase (EC 1.5.1.30, 1.5.1.45), encoded by Z4073 and Z4074.
- ATP + GDP → AMP + H+ + Guanosine 3',5'-bis(diphosphate) in the cytosol. GDP diphosphokinase (EC 2.7.6.5), encoded by Z4099 or Z5076.
- H2O + Guanosine 3',5'-bis(diphosphate) → GDP + Diphosphate in the cytosol. guanosine-3',5'-bis(diphosphate) 3'-diphosphatase (EC 3.1.7.2), encoded by Z5076.
- Reduced glutathione + H2O → Cys-Gly + L-Glutamate in the periplasm. glutathione hydralase (periplasmic) (EC 3.4.19, 3.4.19.13), encoded by Z4813.
- GTP + H2O → 2-Amino-4-hydroxy-6-(erythro-1,2,3-trihydroxypropyl)dihydropteridine triphosphate + Formate + H+ in the cytosol. GTP cyclohydrolase I (EC 3.5.4.16), encoded by Z3409.
- 2-Amino-4-hydroxy-6-(erythro-1,2,3-trihydroxypropyl)dihydropteridine triphosphate + H2O → Acetaldehyde + 6-carboxy-5,6,7,8-tetrahydropterin + H+ + Inorganic triphosphate in the cytosol. 6-carboxy-5,6,7,8-tetrahydropterin synthase (EC 4.1.2.50), encoded by Z4075.
- 6-carboxy-5,6,7,8-tetrahydropterin + H+ → 7-deaza-7-carboxyguanine + Ammonium in the cytosol. 7-deaza-7-carboxyguanine synthase (EC 4.3.99.3), no gene assigned.
- ATP + 7-deaza-7-carboxyguanine + Ammonium → ADP + H2O + H+ + Phosphate + 7-cyano-7-carbaguanine in the cytosol. 7-cyano-7-carbaguanine synthase (EC 6.3.4.20), encoded by Z0551.
- 3 H+ + 2 NADPH + 7-cyano-7-carbaguanine → 2 NADP+ + 7-aminomethyl-7-deazaguanine in the cytosol. 7-cyano-7-deazaguanine reductase (EC 1.7.1.13), encoded by Z4111.
- 2-Amino-4-hydroxy-6-(erythro-1,2,3-trihydroxypropyl)dihydropteridine triphosphate ⇌ dihydromonapterin-triphosphate in the cytosol. dihydroneopterin triphosphate 2'-epimerase (EC 5.1.99.), encoded by Z3565.
- 2-Amino-4-hydroxy-6-(erythro-1,2,3-trihydroxypropyl)dihydropteridine triphosphate + H2O → Dihydroneopterin monophosphate + H+ + Diphosphate in the cytosol. Dihydroneopterin triphosphate pyrophosphatase (EC 3.6.1.67), encoded by Z0109 or Z2917.
- Dihydroneopterin monophosphate + H2O → Dihydroneopterin + Phosphate in the cytosol. Dihydroneopterin monophosphate dephosphorylase (EC 3.6.1, 3.6.1.-), no gene assigned.
- Dihydroneopterin ⇌ 6-hydroxymethyl dihydropterin + Glycolaldehyde in the cytosol. dihydroneopterin aldolase reversible (EC 4.1.2.25), encoded by Z4411.
- 6-hydroxymethyl dihydropterin + ATP → 6-hydroxymethyl-dihydropterin pyrophosphate + AMP + H+ in the cytosol. 6-hydroxymethyl-dihydropterin pyrophosphokinase (EC 2.7.6.3), encoded by Z0153.
- Dihydroneopterin ⇌ Dihydromonapterin in the cytosol. Dihydroneopterin epimerase, encoded by Z4411.
- Dihydromonapterin + H+ + NADPH → NADP+ + Tetrahydromonapterin in the cytosol. Dihydromonapterin reductase, encoded by Z2606.
- GTP + 3 H2O → 2,5-Diamino-6-(ribosylamino)-4-(3H)-pyrimidinone 5'-phosphate + Formate + 2 H+ + Diphosphate in the cytosol. GTP cyclohydrolase II (25drapp) (EC 3.5.4.25), encoded by Z2531.
- 2,5-Diamino-6-(ribosylamino)-4-(3H)-pyrimidinone 5'-phosphate + H2O + H+ → 5-Amino-6-(5'-phosphoribosylamino)uracil + Ammonium in the cytosol. diaminohydroxyphosphoribosylaminopryrimidine deaminase (25drapp) (EC 3.5.4.26), encoded by Z0515.
- 5-Amino-6-(5'-phosphoribosylamino)uracil + H+ + NADPH → 5-Amino-6-(5'-phosphoribitylamino)uracil + NADP+ in the cytosol. 5-amino-6-(5-phosphoribosylamino)uracil reductase (EC 1.1.1.193), encoded by Z0515.
- 5-Amino-6-(5'-phosphoribitylamino)uracil + H2O → 4-(1-D-Ribitylamino)-5-aminouracil + Phosphate in the cytosol. pyrimidine phosphatase (EC 3.1.3.-, 3.1.3.104), no gene assigned.
- ATP + GTP → AMP + Guanosine 3'-diphosphate 5'-triphosphate + H+ in the cytosol. GTP diphosphokinase (EC 2.7.6.5), encoded by Z4099.
- Guanosine 3'-diphosphate 5'-triphosphate + H2O → GTP + Diphosphate in the cytosol. guanosine 3'-diphosphate 5'-triphosphate 3'-diphosphatase (EC 3.1.7.2), encoded by Z5076.
- Guanosine 3'-diphosphate 5'-triphosphate + H2O → H+ + Phosphate + Guanosine 3',5'-bis(diphosphate) in the cytosol. guanosine-5'-triphosphate,3'-diphosphate diphosphatase (EC 3.6.1.11, 3.6.1.40), encoded by Z5289.
- 4-Methyl-5-(2-hydroxyethyl)-thiazole + ATP → 4-Methyl-5-(2-phosphoethyl)-thiazole + ADP + H+ in the cytosol. hydroxyethylthiazole kinase (EC 2.7.1.50), encoded by Z3268.
- 4-Amino-5-hydroxymethyl-2-methylpyrimidine + ATP → 4-Amino-2-methyl-5-phosphomethylpyrimidine + ADP + H+ in the cytosol. hydroxymethylpyrimidine kinase (ATP) (EC 2.7.1.49), encoded by Z3267 or Z3684.
- chorismate ⇌ Isochorismate in the cytosol. isochorismate synthase (EC 5.4.4.2), encoded by Z3525.
- H2O + Isochorismate → 2,3-Dihydro-2,3-dihydroxybenzoate + Pyruvate in the cytosol. isochorismatase (EC 3.3.2.1), encoded by Z0737.
- ATP + Lipoate → lipoyl-AMP + Diphosphate in the cytosol. Lipoate-ATP adenylate transferase (EC 2.7.7.63, 6.3.1.20), encoded by Z5988.
- lipoyl-AMP → AMP + lipoate (protein bound) in the cytosol. Lipoyl-adenylate protein ligase, encoded by Z5988.
- H+ + Octanoyl-ACP (n-C8:0ACP) → acyl carrier protein + octanoate (protein bound) in the cytosol. Lipoyl(octanoyl) transferase, encoded by Z0775.
- S-Adenosyl-L-methionine + Malonyl-CoA → S-Adenosyl-L-homocysteine + malonyl-CoA methyl ester in the cytosol. Malonyl-CoA methyltransferase, encoded by Z0996.
- H+ + Malonyl-[acyl-carrier protein] + malonyl-CoA methyl ester → CO2 + CoA + 3-Oxo-glutaryl-[acyl-carrier protein] methyl ester in the cytosol. 3-Oxo-glutaryl-[ACP] methyl ester synthase, encoded by Z1730.
- H+ + NADPH + 3-Oxo-glutaryl-[acyl-carrier protein] methyl ester → 3-Hydroxyglutaryl-[acyl-carrier protein] methyl ester + NADP+ in the cytosol. 3-Oxo-glutaryl-[ACP] methyl ester reductase, encoded by Z1732.
- 3-Hydroxyglutaryl-[acyl-carrier protein] methyl ester → Enoylglutaryl-[acyl-carrier protein] methyl ester + H2O in the cytosol. 3-Oxo-glutaryl-[ACP] methyl ester dehydratase (EC 4.2.1.59), encoded by Z0192.
- Enoylglutaryl-[acyl-carrier protein] methyl ester + H+ + NADPH → Glutaryl-[acyl-carrier protein] methyl ester + NADP+ in the cytosol. Enoylglutaryl-[ACP] methyl ester reductase (EC 1.3.1.10), encoded by Z2512.
- Glutaryl-[acyl-carrier protein] methyl ester + H+ + Malonyl-[acyl-carrier protein] → acyl carrier protein + CO2 + 3-Oxo-pimeloyl-[acyl-carrier protein] methyl ester in the cytosol. 3-Oxo-pimeloyl-[ACP] methyl ester synthase, encoded by Z3586.
- H+ + NADPH + 3-Oxo-pimeloyl-[acyl-carrier protein] methyl ester → 3-Hydroxypimeloyl-[acyl-carrier protein] methyl ester + NADP+ in the cytosol. 3-Oxo-pimeloyl-[ACP] methyl ester reductase, encoded by Z1732.
- 3-Hydroxypimeloyl-[acyl-carrier protein] methyl ester → Enoylpimeloyl-[acyl-carrier protein] methyl ester + H2O in the cytosol. 3-Oxo-pimeloyl-[ACP] methyl ester dehydratase (EC 4.2.1.59), encoded by Z0192.
- Enoylpimeloyl-[acyl-carrier protein] methyl ester + H+ + NADPH → NADP+ + Pimeloyl-[acyl-carrier protein] methyl ester in the cytosol. Enoylpimeloyl-[ACP] methyl ester reductase (EC 1.3.1.10), encoded by Z2512.
- H2O + Pimeloyl-[acyl-carrier protein] methyl ester → Methanol + Pimeloyl-[acyl-carrier protein] in the cytosol. Pimeloyl-[ACP] methyl ester esterase (EC 3.1.1.85), encoded by Z4767.
- 3-Methyl-2-oxobutanoate + H2O + 5,10-Methylenetetrahydrofolate → 2-Dehydropantoate + 5,6,7,8-Tetrahydrofolate in the cytosol. 3-methyl-2-oxobutanoate hydroxymethyltransferase (EC 2.1.2.11), encoded by Z0145.
- 2-Dehydropantoate + H+ + NADPH → NADP+ + (R)-Pantoate in the cytosol. 2-dehydropantoate 2-reductase (EC 1.1.1.169), encoded by Z0528 or Z5285.
- H2O + NAD+ → AMP + 2 H+ + NMN in the cytosol. NAD diphosphatase (EC 3.6.1.22, 3.6.1.9), encoded by Z5571 or Z3677.
- ATP + H+ + NMN → NAD+ + Diphosphate in the cytosol. nicotinamide-nucleotide adenylyltransferase (EC 2.7.7.1, 2.7.7.18), encoded by Z5991 or Z0786.
- H2O + NMN → Ammonium + Nicotinate D-ribonucleotide in the cytosol. nicotinamide-nucleotide amidase (EC 3.5.1.42), no gene assigned.
- H2O + NMN → H+ + Nicotinamide + alpha-D-Ribose 5-phosphate in the cytosol. NMN nucleosidase (EC 3.2.2.14), no gene assigned.
- H2O + Nicotinamide → Nicotinate + Ammonium in the cytosol. nicotinamidase (EC 3.5.1.19), encoded by Z2802.
- ATP + NAD+ → ADP + H+ + NADP+ in the cytosol. NAD kinase (EC 2.7.1.23), encoded by Z3908.
- H2O + NAD+ → ADPribose + H+ + Nicotinamide in the cytosol. NAD nucleosidase (EC 3.2.2.5, 3.2.2.6, 3.5.1.-), no gene assigned.
- H2O + NADP+ → NAD+ + Phosphate in the cytosol. NADP phosphatase (EC 3.1.3.-, 3.1.3.1, 3.1.3.2), no gene assigned.
- ATP + Deamino-NAD+ + Ammonium → AMP + H+ + NAD+ + Diphosphate in the cytosol. NAD synthase (nh3) (EC 6.3.1.5, 6.3.5.1), encoded by Z2770.
- ATP + H+ + octanoate (n-C8:0) → AMP + octanoate (protein bound) + Diphosphate in the cytosol. Octanoate non-lipoylated apo domain ligase, encoded by Z5988.
- ATP + Thiamin → ADP + H+ + Thiamin monophosphate in the cytosol. thiamine kinase (EC 2.7.1.89), encoded by Z1745.
- S-Adenosyl-L-methionine + NADPH + L-Tyrosine → p-Cresol + 5'-Deoxyadenosine + dehydroglycine + H+ + L-Methionine + NADP+ in the cytosol. tyrosine lyase (EC 4.1.99.19), encoded by Z5565.
- d-biotin d-sulfoxide + H+ + NADH → Biotin + H2O + NAD+ in the cytosol. Biotin sulfoxide reductase, encoded by Z4976.
- H2O + NMN → Phosphate + N-Ribosylnicotinamide in the extracellular space. nmn hydrolysis (EC 3.1.3.-, 3.1.3.5), encoded by Z4075.
- ATP + N-Ribosylnicotinamide → ADP + H+ + NMN in the cytosol. ribosylnicotinamide kinase (EC 2.7.1.22), encoded by Z5991.
- d-biotin d-sulfoxide + H+ + NADPH → Biotin + H2O + NADP+ in the cytosol. Biotin sulfoxide reductase (EC 1.-.-.-), encoded by Z4976.
- 2-Demethylmenaquinone 8 + S-Adenosyl-L-methionine → S-Adenosyl-L-homocysteine + H+ + Menaquinone 8 in the cytosol. S-adenosylmethione:2-demethylmenaquinone methyltransferase, encoded by Z5355.
- L-Aspartate + Menaquinone 8 → H+ + Iminoaspartate + Menaquinol 8 in the cytosol. L-aspartate oxidase, encoded by Z3856.

Subsystem: Cofactor and Prosthetic Group Biosynthesis